Cardiolipin Biosynthesis CL(15:1(9Z)/16:0/15:1(9Z)/16:0) (PW012317)

Organism: Saccharomyces cerevisiae S288C
Source: YMDB

Reactions of these enzymes among the pathway's metabolites
1. PA(15:1(9Z)/16:0) + Hydrogen Ion + Cytidine triphosphate => Pyrophosphate + CDP-DG(15:1(9Z)/16:0); enzyme: Phosphatidate cytidylyltransferase (CDS1), Phosphatidate cytidylyltransferase, mitochondrial (TAM41)
2. CDP-DG(15:1(9Z)/16:0) + Glycerol 3-phosphate => PGP(15:1(9Z)/16:0) + Hydrogen Ion + Cytidine monophosphate; enzyme: CDP-diacylglycerol--glycerol-3-phosphate 3-phosphatidyltransferase (PGS1)
3. PGP(15:1(9Z)/16:0) + Water => Phosphate + PG(15:1(9Z)/16:0); enzyme: Phosphatidylglycerophosphatase GEP4, mitochondrial (GEP4)
4. PG(15:1(9Z)/16:0) + CDP-DG(15:1(9Z)/16:0) => Cytidine monophosphate + Hydrogen Ion + CL(15:1(9Z)/16:0/15:1(9Z)/16:0); enzyme: Cardiolipin synthase (CRD1)
5. CL(15:1(9Z)/16:0/15:1(9Z)/16:0) => 1-MLCL(0:0/16:0/16:0/16:0); enzyme: Cld1p (N1P9W4)
6. 2-MLCL(16:0/16:0/16:0/0:0) => CL(15:1(9Z)/16:0/15:1(9Z)/16:0); enzyme: Taz1p (N1NWI7)

Proteins
Probable 1-acyl-sn-glycerol-3-phosphate acyltransferase (SLC1, YDL052C, P33333); Glycerol-3-phosphate O-acyltransferase 1 (GPT1, YBL011W, P32784); Glycerol-3-phosphate O-acyltransferase 2 (GPT2, YKR067W, P36148); Lysophospholipid acyltransferase (ALE1, YOR175C, Q08548); CDP-diacylglycerol--glycerol-3-phosphate 3-phosphatidyltransferase (PGS1, YCL004W, P25578); Phosphatidate cytidylyltransferase (CDS1, YBR029C, P38221); Cardiolipin synthase (CRD1, YDL142C, Q07560); Lipase 5 (TGL5, YOR081C, Q12043); Lipase 4 (TGL4, YKR089C, P36165); Phosphatidylglycerophosphatase GEP4, mitochondrial (GEP4, YHR100C, P38812); Taz1p (N1NWI7); Cld1p (N1P9W4); Mitochondrial distribution and morphology protein 35 (MDM35, YKL053C-A, O60200); Mitochondrial distribution and morphology protein 10 (MDM10, YAL010C, P18409); Maintenance of mitochondrial morphology protein 1 (MMM1, YLL006W, P41800); Mitochondrial distribution and morphology protein 34 (MDM34, YGL219C, P53083); Phosphatidate cytidylyltransferase, mitochondrial (TAM41, YGR046W, P53230); Protein UPS1, mitochondrial (UPS1, YLR193C, Q05776); Lysophosphatidic acid:oleoyl-CoA acyltransferase 1 (LOA1, YPR139C, Q06508); Mitochondrial distribution and morphology protein 12 (MDM12, YOL009C, Q92328)

Metabolites
Coenzyme A; Glycerol 3-phosphate; Pyrophosphate; LPA(16:0/0:0); Cytidine triphosphate; Palmityl-CoA; Dihydroxyacetone phosphate; Cytidine monophosphate; NADPH; NADP; hexadec-2-enoyl-CoA; palmitoyl-CoA; hydron; water; phosphate; PA(16:0/16:1(9Z)); CL(15:1(9Z)/16:0/15:1(9Z)/16:0); 1-MLCL(0:0/16:0/16:0/16:0); 2-MLCL(16:0/16:0/16:0/0:0); CDP-DG(15:1(9Z)/16:0); PA(15:1(9Z)/16:0); PGP(15:1(9Z)/16:0); PG(15:1(9Z)/16:0); Glycerone phosphate